One subsystem of Mus musculus (SchroederLabWSU/ecMMU1868-TPS), a genome-scale metabolic model of Mus musculus: 11 reactions and 4 genes.

1. Hypothetical enyme, EC 3.1.3.74
   H2O + 89.3953 prot_Q9JJ90 + Pyridoxamine 5-Phosphate => Orthophosphate + Pyridoxamine  (cytoplasm)
   Genes: Pdxp

2. Pyridoxamine kinase, EC 2.7.1.35
   ATP + 12.3119 prot_Q8K183 + Pyridoxamine => ADP + H+ + Pyridoxamine 5-Phosphate  (cytoplasm)
   Genes: Pdxk

3. Pyridoxamine 5'-phosphate oxidase, EC 1.4.3.5
   H2O + Oxygen + 10.9554 prot_A2A6E7 + Pyridoxamine 5-Phosphate => Hydrogen Peroxide + Ammonium + Pyridoxal 5-Phosphate  (cytoplasm)
   Genes: Pnpo

4. Pyridoxal 5-phosphate phosphatase, EC 3.1.3.74
   H2O + 1.4333 prot_Q9JJ90 + Pyridoxal 5-Phosphate => Orthophosphate + Pyridoxal  (cytoplasm)
   Genes: Pdxp

5. Pyridoxal dehydrogenase, EC 1.2.3.8
   H2O + Oxygen + 1.91106 prot_O54754 + Pyridoxal => 4-Pyridoxate + Hydrogen Peroxide  (cytoplasm)
   Genes: Aox1

6. Pyridoxal kinase, EC 2.7.1.35
   ATP + 1.59974 prot_Q8K183 + Pyridoxal => ADP + H+ + Pyridoxal 5-Phosphate  (cytoplasm)
   Genes: Pdxk

7. Pyridoxamine:oxygen oxidoreductase (deaminating), EC 1.4.3.5
   H2O + Oxygen + 0.0716195 prot_A2A6E7 + Pyridoxamine => Hydrogen Peroxide + Ammonium + Pyridoxal  (cytoplasm)
   Genes: Pnpo

8. Pyridoxine 5'-phosphate oxidase, EC 1.4.3.5
   Oxygen + Pyridoxine 5-Phosphate + 0.0603011 prot_A2A6E7 => Hydrogen Peroxide + Pyridoxal 5-Phosphate  (cytoplasm)
   Genes: Pnpo

9. Pyridoxine 5-phosphate phosphatase, EC 3.1.3.74
   H2O + Pyridoxine 5-Phosphate + 6.55614 prot_Q9JJ90 => Orthophosphate + Pyridoxine  (cytoplasm)
   Genes: Pdxp

10. Pyridoxine kinase, EC 2.7.1.35
   ATP + 1.59974 prot_Q8K183 + Pyridoxine => ADP + H+ + Pyridoxine 5-Phosphate  (cytoplasm)
   Genes: Pdxk

11. Pyridoxine oxidase, EC 1.1.3.12, 1.4.3.5
   Oxygen + 0.0176576 prot_A2A6E7 + Pyridoxine => Hydrogen Peroxide + Pyridoxal  (cytoplasm)
   Genes: Pnpo

Genes: Pdxp, Pnpo, Pdxk, Aox1

Subsystem: Vitamin B6 metabolism